Porphyrin and chlorophyll metabolism in Parabacteroides merdae
Subsystem of 46503.2312 (emmamglass/PATHGENN), a genome-scale metabolic model of Parabacteroides merdae. It holds 32 reactions and 35 genes.
The model file names no subsystems; reactions are grouped by the subsystem or pathway that their identifiers have in BiGG, VMH, KEGG or MetaCyc, so a group may be only a fragment of its pathway.
Gene identifiers with a prefix, such as lgo:JCM16774_2166, appear to be sequence matches in KEGG and can belong to other species.

reaction | equation | compartment | EC | gene rule | PMID
rxn37661_c: Anaerobic Cobalt Chelatase | Co2+ + Sirohydrochlorin ⇌ Cobalt-precorrin 2 + 2 H+ | cytosol | 4.99.1.3 | lgo:JCM16774_2166 or kal:KALB_1452 | -
rxn14270_c: S-adenosyl-L-methionine:cobalt-factor-II C20-methyltransferase | S-Adenosyl-L-methionine + Cobalt-precorrin 2 ⇌ Cobalt-factor III + S-Adenosyl-homocysteine + H+ | cytosol | 2.1.1.151 | pdi:BDI_1016 | -
rxn03491_c: S-Adenosyl-L-Methionine:1-Precorrin-6Y C5,15-Methyltransferase (C-12-Decarboxylating) | Precorrin 6B + 2 S-Adenosyl-L-methionine ⇌ Precorrin 8 + CO2 + 2 S-Adenosyl-homocysteine + 2 H+ | cytosol | 2.1.1.132 | pgt:PGTDC60_0487 | -
rxn03514_c: S-adenosyl-L-methionine:precorrin-4 C11 methyltransferase | Precorrin 4 + S-Adenosyl-L-methionine ⇌ Precorrin 5 + S-Adenosyl-homocysteine + H+ | cytosol | 2.1.1.133 | tjr:TherJR_1567 | -
rxn30072_c: Precorrin-4 C11-Methyltransferase | Cobalt-precorrin 4 + S-Adenosyl-L-methionine ⇌ Cobalt-precorrin 5 + S-Adenosyl-homocysteine | cytosol | 2.1.1.133 | tjr:TherJR_1567 | -
rxn07587_c: S-Adenosyl-L-Methionine:Cobalt-Precorrin-5B (C1)-Methyltransferase | Cobalt-precorrin 5B + S-Adenosyl-L-methionine ⇌ Cobalt-precorrin 6 + S-Adenosyl-homocysteine + H+ | cytosol | 2.1.1.195 | pth:PTH_0951 or fpr:FP2_02770 or fpa:FPR_29210 or pdi:BDI_1064 | -
rxn03513_c: S-Adenosyl-L-methionine:precorrin-3B C17-methyltransferase | Precorrin 3B + S-Adenosyl-L-methionine ⇌ Precorrin 4 + S-Adenosyl-homocysteine + 2 H+ | cytosol | 2.1.1.131 | fgo:C4N16_00305 or spoa:EQM13_01820 | -
rxn04047_c: precorrin-3B C17-methyltransferase | Cobalt-precorrin 3 + S-Adenosyl-L-methionine ⇌ Cobalt-precorrin 4 + S-Adenosyl-homocysteine + H+ | cytosol | 2.1.1.131 | fgo:C4N16_00305 or spoa:EQM13_01820 | -
rxn02775_c: S-Adenosyl-L-methionine:precorrin-4 C20-methyltransferase | Precorrin 2 + S-Adenosyl-L-methionine ⇌ Precorrin 3A + S-Adenosyl-homocysteine + H+ | cytosol | 2.1.1.130 | pdi:BDI_1016 | -
rxn31104_c: Hydroxymethylbilane hydro-lyase(cyclizing) | Hydroxymethylbilane ⇌ UroporphyrinogenIII + H2O | cytosol | 4.2.1.75 | pdi:BDI_3054 or ial:IALB_0540 | -
rxn04385_c: L-threonine-O-3-phosphate carboxy-lyase | L-Threonine phosphate + H+ → (R)-1-Aminopropan-2-yl phosphate + CO2 | cytosol | 4.1.1.81 | lut:Lupro_03140 or pdi:BDI_2337 | -
rxn24142_c: Adenosylcobinamide-Phosphate Synthase | ATP + (R)-1-Aminopropan-2-yl phosphate + Adenosylcobyric acid ⇌ Adenosyl cobinamide phosphate + ADP + Phosphate + H+ | cytosol | 6.3.1.10 | parc:CI960_03050 | -
rxn04413_c: rxn04413 | GTP + Adenosyl cobinamide ⇌ GDP + H+ + Adenosyl cobinamide phosphate | cytosol | 2.7.1.156 | parc:CI960_03040 | -
rxn03537_c: Adenosyl cobinamide phosphate guanyltransferase | GTP + Adenosyl cobinamide phosphate ⇌ Adenosylcobinamide-GDP + PPi | cytosol | 2.7.7.62 | parc:CI960_03040 | -
rxn19322_c: Cobs | Adenosylcobinamide-GDP + alpha-Ribazole ⇌ H+ + GMP + Calomide | cytosol | 2.7.8.26 | pdi:BDI_3955 | -
rxn08194_c: Atp:Cob(I)Alamin Co-Beta-Adenosyltransferase | Cbl + ATP ⇌ Calomide + Triphosphate | cytosol | 2.5.1.17 | pdi:BDI_1239 or pdi:BDI_3327 | -
rxn05029_c: ATP:cobinamide Cobeta-adenosyltransferase | Cobinamide + ATP ⇌ Adenosyl cobinamide + Triphosphate | cytosol | 2.5.1.17 | pdi:BDI_1239 or pdi:BDI_3327 | -
rxn03535_c: ATP:cob(I)yrinic acid-a,c-diamide Cobeta-adenosyltransferase | Cob(I)yrinate diamide + ATP ⇌ Adenosyl cobyrinate diamide + Triphosphate | cytosol | 2.5.1.17 | pdi:BDI_1239 or pdi:BDI_3327 | -
rxn03540_c: adenosylcobyric acid synthase (glutamine-hydrolysing) | 4 H2O + 4 ATP + 4 L-Glutamine + Adenosyl cobyrinate diamide ⇌ Adenosylcobyric acid + 4 ADP + 4 Phosphate + 4 L-Glutamate + 4 H+ | cytosol | 6.3.5.10 | pdi:BDI_1360 | -
rxn06979_c: Cobyrinate:L-Glutamine Amido-Ligase (Adp-Forming) | Cobyrinate + 2 H2O + 2 ATP + 2 L-Glutamine ⇌ Cob(II)yrinate diamide + 2 ADP + 2 Phosphate + 2 L-Glutamate + 2 H+ | cytosol | 6.3.5.11 | parc:CI960_07985 | -
rxn06887_c: rxn06887 | Hydrogenobyrinate + 2 H2O + 2 ATP + 2 L-Glutamine ⇌ Hydrogenobyrinate diamide + 2 ADP + 2 Phosphate + 2 L-Glutamate + 2 H+ | cytosol | 6.3.5.9 | parc:CI960_07985 | -
rxn05054_c: adenosylcobyric acid:(R)-1-aminopropan-2-ol ligase (ADP-forming) | 1-Aminopropan-2-ol + ATP + Adenosylcobyric acid ⇌ ADP + Phosphate + H+ + Adenosyl cobinamide | cytosol | 6.3.1.10 | parc:CI960_03050 | -
rxn03536_c: Adenosyl cobinamide kinase | Adenosyl cobinamide + ATP ⇌ Adenosyl cobinamide phosphate + ADP + H+ | cytosol | 2.7.1.156 | parc:CI960_03040 | -
rxn32318_c: Coproporphyrinogen-Iii:S-Adenosyl-L-Methionine Oxidoreductase(Decarboxylating) | CoproporphyrinogenIII + 2 S-Adenosyl-L-methionine ⇌ 2 5'-Deoxyadenosine + 2 CO2 + 2 L-Methionine + ProtoporphyrinogenIX | cytosol | 1.3.98.3, 1.3.99.22 | bhl:Bache_2770 or csr:Cspa_c34350 or dfg:B0537_14340 or dys:G7050_03970 | -
rxn31241_c: Protoporphyrinogen Oxidase (Ppox) | 2 ProtoporphyrinogenIX + 3 O2 ⇌ 2 Protoporphyrin + 6 H2O | cytosol | 1.3.3.4 | bfs:BF9343_1900 | -
rxn38539_c: Magnesium-protoporphyrin IX chelatase | Mg + H2O + ATP + Protoporphyrin ⇌ Mg-protoporphyrin IX + ADP + Phosphate + 3 H+ | cytosol | 6.6.1.1 | mka:MK0192 or abri:DFR85_08545 | -
rxn38087_c: CobT | Dimethylbenzimidazole + Nicotinate ribonucleotide ⇌ Niacin + H+ + alpha-Ribazole 5'-phosphate | cytosol | 2.4.2.21 | pdi:BDI_3956 | -
rxn03150_c: alpha-ribazole 5-phosphate phosphatase | alpha-Ribazole 5'-phosphate + H2O → alpha-Ribazole + Phosphate | cytosol | 3.1.3.73 | pdi:BDI_3954 | -
rxn38136_c: (S)-4-Amino-5-oxopentanoate 4,5-aminomutase | L-Glutamate1-semialdehyde ⇌ 5-Aminolevulinate | cytosol | 5.4.3.8 | dsx:GD604_01420 | -
rxn31826_c: Ferroxidase, Iron Ii:Oxygen Oxidoreductase | 4 Fe2+ + O2 + 4 H+ ⇌ 4 fe3 + 2 H2O | cytosol | 1.16.3.1 | pbor:BSF38_03864 or dtu:Dtur_0011 | -
rxn15923_c: 3-vinylbacteriochlorophyllide-a:ferredoxin oxidoreductase | Chlorophyllide + 2 H+ + Reducedferredoxin ⇌ 2-deacetyl-2-vinyl bacteriochlorophyllide a + Oxidizedferredoxin | cytosol | - | tsy:THSYN_31095 | -
rxn15930_c: 3-hydroxyethylbacteriochlorophyllide-a:ferredoxin oxidoreductase | 2-devinyl-2-hydroxyethylchlorophyllide a + 2 H+ + Reducedferredoxin ⇌ 3-Hydroxyethylbacteriochlorophyllide a + Oxidizedferredoxin | cytosol | - | tsy:THSYN_31095 | -